AGORA2 Lactococcus garvieae I113: Lysine metabolism
Organism: Lactococcus garvieae I113
5 reactions and 6 genes.
Reactions are grouped by the subsystem they have in other AGORA2 strains.

reaction | equation | compartment | EC | gene rule | PMID
CELYSOR: N2-(D-1-carboxylethyl)-L-lysine:NADP+ oxidoreductase (L-lysine-forming) | H2O + Lysopine + NADP+ <=> H+ + L-lysine + NADPH + Pyruvate | cytoplasm | - | C267_RS0103785 or WP_017369109.1 | -
4HTHDS: 4-hydroxy-tetrahydrodipicolinate synthase | L-Aspartate 4-semialdehyde + Pyruvate <=> 4-hydroxy-tetrahydrodipicolinate + H2O + H+ | cytoplasm | - | 1229517.3.804.peg | -
DAPDC: diaminopimelate decarboxylase | meso-2,6-Diaminoheptanedioate + H+ => CO2 + L-lysine | cytoplasm | 4.1.1.20 | 1229517.3.1150_21.peg or 1229517.3.1205_21.peg | -
DHDPRy: dihydrodipicolinate reductase (NADPH) | 2,3-Dihydrodipicolinate + H+ + NADPH => NADP+ + 2,3,4,5-Tetrahydrodipicolinate | cytoplasm | 1.3.1.26 | WP_017369321.1 | -
THDPOR: 2,3,4,5-Tetrahydrodipicolinate:NAD+ oxidoreductase | NAD+ + 2,3,4,5-Tetrahydrodipicolinate <=> 2,3-Dihydrodipicolinate + H+ + NADH | cytoplasm | - | WP_017369321.1 | -

Genes: 1229517.3.804.peg, C267_RS0103785, WP_017369109.1, 1229517.3.1150_21.peg, 1229517.3.1205_21.peg, WP_017369321.1